iFS431 (IdunBurgos/Ruminiclostridium-cellullolyticum-model-final): Cofactor and Prosthetic Group Biosynthesis
Organism: Clostridium acetobutylicum ATCC 824
57 reactions and 54 genes.
The model file names no subsystems; reactions are grouped by the subsystem or pathway that their identifiers have in BiGG, VMH, KEGG or MetaCyc, so a group may be only a fragment of its pathway.

- ATP + 4-Amino-5-phosphomethyl-2-methylpyrimidine -> ADP + 4-Amino-2-methyl-5-diphosphomethylpyrimidine in the cytoplasm. phosphomethylpyrimidine kinase (EC 2.7.4.7), encoded by CAC3095.
- H+ + 4-Amino-2-methyl-5-diphosphomethylpyrimidine + 4-Methyl-5--2-phosphoethyl-thiazole -> PPi + Thiamine phosphate in the cytoplasm. thiamine-phosphate diphosphorylase (EC 2.5.1.3), encoded by CAC0495 or CAC2920.
- ATP + 4-Methyl-5--2-hydroxyethyl-thiazole -> ADP + H+ + 4-Methyl-5--2-phosphoethyl-thiazole in the cytoplasm. hydroxyethylthiazole kinase (EC 2.7.1.50), encoded by CAC3096.
- S-Adenosyl-L-methionine + 8-Amino-7-oxononanoate <-> 7-8-Diaminononanoate + S-Adenosyl-4-methylthio-2-oxobutanoate in the cytoplasm. adenosylmethionine-8-amino-7-oxononanoate transaminase (EC 2.6.1.62), encoded by CAC1362.
- ATP + CO2 + 7-8-Diaminononanoate -> ADP + 3 H+ + Phosphate + Dethiobiotin in the cytoplasm. dethiobiotin synthase (EC 6.3.3.3), encoded by CAC1361.
- Dethiobiotin + S-Adenosyl-L-methionine + S -> H+ + L-Methionine + BIOT + 5'-Deoxyadenosine in the cytoplasm. Biotin synthase (EC 2.8.1.6), encoded by CAC1631 or CAC0210.
- H2O + GTP -> H+ + Formate + 7,8-Dihydroneopterin 3'-triphosphate in the cytoplasm. GTP cyclohydrolase I (EC 3.5.4.16), encoded by CAC3626.
- H+ + NADPH + Cobalt-precorrin 6 -> NADP + Cobalt-precorrin 6B in the cytoplasm. precorrin-6A reductase (EC 1.3.1.54), encoded by CAC1381.
- 2 5-Aminolevulinate -> H+ + 2 H2O + Porphobilinogen in the cytoplasm. porphobilinogen synthase (EC 4.2.1.24), encoded by CAC0100.
- H2O + 4 Porphobilinogen -> 4 NH3 + Hydroxymethylbilane in the cytoplasm. hydroxymethylbilane synthase (EC 2.5.1.61, 4.3.1.8), encoded by CAC0097.
- Hydroxymethylbilane -> H2O + UroporphyrinogenIII in the cytoplasm. uroporphyrinogen-III synthase (EC 4.2.1.75), encoded by CAC0098.
- UroporphyrinogenIII + 2 S-Adenosyl-L-methionine -> H+ + 2 S-Adenosyl-homocysteine + Precorrin 2 in the cytoplasm. uroporphyrinogen methyltransferase (EC 2.1.1.107), encoded by CAC0098.
- NAD + Precorrin 2 -> H+ + NADH + Sirohydrochlorin in the cytoplasm. sirohydrochlorin dehydrogenase (NAD) (EC 1.3.1.76), encoded by CAC0096.
- S-Adenosyl-L-methionine + Cobalt-precorrin 3 -> S-Adenosyl-homocysteine + Cobalt-precorrin 4 in the cytoplasm. precorrin-3B C17-methyltransferase (EC 2.1.1.131), encoded by CAC1382.
- H+ + L-Aspartate -> CO2 + beta-Alanine in the cytoplasm. aspartate 1-decarboxylase (EC 4.1.1.11, 4.1.1.15), encoded by CAC2916.
- ATP + beta-Alanine + Pantoate -> H+ + PPi + AMP + PAN in the cytoplasm. pantothenate synthase (EC 6.3.2.1), encoded by CAC2915.
- ATP + PAN -> ADP + H+ + 4-phosphopantothenate in the cytoplasm. pantothenate kinase (EC 2.7.1.33), encoded by CAC3200.
- 4-phosphopantothenate + CTP + L-Cysteine -> H+ + PPi + (R)-4'-Phosphopantothenoyl-L-cysteine + CMP in the cytoplasm. phosphopantothenate-cysteine ligase (EC 6.3.2.5), encoded by CAC1720.
- H+ + (R)-4'-Phosphopantothenoyl-L-cysteine -> CO2 + Phosphopantetheine in the cytoplasm. phosphopantothenoylcysteine decarboxylase (EC 4.1.1.36), encoded by CAC1720.
- ATP + H+ + Phosphopantetheine -> PPi + Dephospho-CoA in the cytoplasm. pantetheine-phosphate adenylyltransferase (EC 2.7.7.3), encoded by CAC1738.
- ATP + Dephospho-CoA -> ADP + H+ + CoA in the cytoplasm. dephospho-CoA kinase (EC 2.7.1.24), encoded by CAC1099.
- H2O + 3-Methyl-2-oxobutanoate + 5-10-Methylenetetrahydrofolate -> Tetrahydrofolate + 2-Dehydropantoate in the cytoplasm. 3-methyl-2-oxobutanoate hydroxymethyltransferase (EC 2.1.2.11), encoded by CAC2914.
- H+ + NADPH + Dihydrofolate <-> NADP + Tetrahydrofolate in the cytoplasm. dihydrofolate reductase (EC 1.5.1.3), encoded by CAC3004.
- H+ + NADPH + 2-Dehydropantoate -> NADP + Pantoate in the cytoplasm. 2-dehydropantoate 2-reductase (EC 1.1.1.169), encoded by CAC1605 or CAC1471 or CAC2937.
- ATP + PM -> ADP + H+ + Pyridoxamine phosphate in the cytoplasm. pyridoxamine kinase (EC 2.7.1.35), encoded by CAC1622.
- ATP + Pyridoxal -> ADP + H+ + Pyridoxal phosphate in the cytoplasm. pyridoxal kinase (EC 2.7.1.35), encoded by CAC1622.
- ATP + Pyridoxol -> ADP + H+ + Pyridoxine phosphate in the cytoplasm. pyridoxine kinase (EC 2.7.1.35), encoded by CAC1622.
- H+ + NADPH + 5-Amino-6--5-phosphoribosylaminouracil -> NADP + 5-Amino-6--5-phosphoribitylaminouracil in the cytoplasm. 5-amino-6-(5-phosphoribosylamino)uracil reductase (EC 1.1.1.193), encoded by CAC0590.
- H2O + 5-Amino-6--5-phosphoribitylaminouracil -> Phosphate + 4--1-D-Ribitylamino-5-aminouracil in the cytoplasm. pyrimidine phosphatase (EC 3.1.3.-, 3.1.3.104), encoded by CAC0407 or CAC0035.
- 4--1-D-Ribitylamino-5-aminouracil + 3-4-dihydroxy-2-butanone4-phosphate -> 2 H2O + Phosphate + 6-7-Dimethyl-8--1-D-ribityllumazine in the cytoplasm. riboflavin synthase (EC 2.5.1.78, 2.5.1.9), encoded by CAC0591 and CAC0593.
- 2 6-7-Dimethyl-8--1-D-ribityllumazine -> 4--1-D-Ribitylamino-5-aminouracil + Riboflavin in the cytoplasm. riboflavin synthase (EC 2.5.1.9), encoded by CAC0591 and CAC0593.
- ATP + Riboflavin -> ADP + H+ + FMN in the cytoplasm. riboflavin kinase (EC 2.7.1.26), encoded by CAC1806.
- ATP + H+ + FMN -> PPi + FAD in the cytoplasm. FMN adenylyltransferase (EC 2.7.7.2), encoded by CAC1806.
- ATP + L-Glutamate + L-Cysteine -> ADP + H+ + Phosphate + gamma-Glutamylcysteine in the cytoplasm. gamma-glutamylcysteine synthetase (EC 6.3.2.2), encoded by CAC1539.
- CoA + apo-ACP -> H+ + ACP + Adenosine 3-5-bisphosphate in the cytoplasm. acyl-carrier protein synthase (EC 2.7.8.7), encoded by CAC0489.
- ATP + GTP -> H+ + AMP + Guanosine 5'-triphosphate,3'-diphosphate in the cytoplasm. GTP diphosphokinase (EC 2.7.6.5), encoded by CAC0642 or CAC2274 or CAC3340.
- ATP + L-Glutamate + Dihydropteroate -> ADP + H+ + Phosphate + Dihydrofolate in the cytoplasm. dihydrofolate synthase (EC 6.3.2.12, 6.3.2.17), encoded by CAC2398.
- H+ + NADH + 1-Hydroxy-2-methyl-2-butenyl 4-diphosphate -> H2O + NAD + Isopentenyldiphosphate in the cytoplasm. 1-hydroxy-2-methyl-2-(E)-butenyl 4-diphosphate reductase (ipdp) (EC 1.17.1.2), no gene assigned.
- Isopentenyldiphosphate + Geranyldiphosphate -> PPi + Farnesyldiphosphate in the cytoplasm. geranyltranstransferase (EC 2.5.1.10), encoded by CAC2080.
- Isopentenyldiphosphate + DMAPP -> PPi + Geranyldiphosphate in the cytoplasm. dimethylallyltranstransferase (EC 2.5.1.1), encoded by CAC2080.
- Isopentenyldiphosphate <-> DMAPP in the cytoplasm. isopentenyl-diphosphate D-isomerase (EC 5.3.3.2), no gene assigned.
- SHCHC -> H2O + Succinylbenzoate in the cytoplasm. O-succinylbenzoate-CoA synthase (EC 4.2.1.113), no gene assigned.
- ATP + CoA + Succinylbenzoate -> PPi + AMP + Succinylbenzoyl-CoA in the cytoplasm. o-succinylbenzoate-CoA ligase (EC 6.2.1.26), no gene assigned.
- Succinylbenzoyl-CoA -> CoA + 1-4-Dihydroxy-2-naphthoate in the cytoplasm. naphthoate synthase (EC 4.1.3.36), no gene assigned.
- Chorismate <-> Isochorismate in the cytoplasm. isochorismate synthase (EC 5.4.4.2), no gene assigned.
- H2O + Isochorismate -> Pyruvate + 2,3-Dihydro-2,3-dihydroxybenzoate in the cytoplasm. isochorismatase (EC 3.3.2.1), encoded by CAP0030 or CAC3465.
- H+ + Glyceraldehyde3-phosphate + Pyruvate -> CO2 + 1-deoxy-D-xylulose5-phosphate in the cytoplasm. DXP-synthase (EC 2.2.1.7), encoded by CAC2077 or CAP0106.
- H+ + NADPH + 1-deoxy-D-xylulose5-phosphate -> NADP + 2-C-methyl-D-erythritol4-phosphate in the cytoplasm. 1-deoxy-D-xylulose-5-phosphate reductoisomerase (EC 1.1.1.267), encoded by CAC1795.
- H+ + CTP + 2-C-methyl-D-erythritol4-phosphate -> PPi + 4--cytidine5-diphospho-2-C-methyl-D-erythritol in the cytoplasm. MEP cytidylyltransferase (EC 2.7.7.60), encoded by CAC3184.
- ATP + 4--cytidine5-diphospho-2-C-methyl-D-erythritol -> ADP + H+ + 2-phospho-4--cytidine5-diphospho-2-C-methyl-D-erythritol in the cytoplasm. CDP-ME kinase (EC 2.7.1.148), encoded by CAC2902.
- 2-phospho-4--cytidine5-diphospho-2-C-methyl-D-erythritol -> CMP + 2-C-methyl-D-erythritol2-4-cyclodiphosphate in the cytoplasm. MECDP-synthase (EC 4.6.1.12), encoded by CAC0434.
- Glycerone-phosphate + Iminoaspartate -> 2 H2O + Phosphate + Quinolinate in the cytoplasm. quinolinate synthase (EC 2.5.1.72), encoded by CAC1025.
- 2 H+ + PRPP + Quinolinate -> CO2 + PPi + Nicotinate ribonucleotide in the cytoplasm. nicotinate-nucleotide diphosphorylase (carboxylating) (EC 2.4.2.19), encoded by CAC1023.
- ATP + NAD -> ADP + H+ + NADP in the cytoplasm. NAD kinase (EC 2.7.1.23), encoded by CAC2075.
- D-Ribulose5-phosphate -> H+ + Formate + 3-4-dihydroxy-2-butanone4-phosphate in the cytoplasm. 3,4-Dihydroxy-2-butanone-4-phosphate (EC 4.1.99.12), encoded by CAC0592.
- ATP + L-Glutamate + tRNA-Glu -> PPi + AMP + L-Glutamyl-tRNA-Glu in the cytoplasm. Glutamyl-tRNA synthetase (EC 6.1.1, 6.1.1.17, 6.1.1.24), encoded by CAC0990.
- H+ + NADPH + L-Glutamyl-tRNA-Glu -> NADP + L-Glutamate1-semialdehyde + tRNA-Glu in the cytoplasm. Glutamyl-tRNA reductase (EC 1.2.1.70), encoded by CAC0095.

Genes: CAC3095, CAC0495, CAC2920, CAC3096, CAC1023, CAC1099, CAC1361, CAC0098, CAC1631, CAC0210, CAC1362, CAC3626, CAC3004, CAC1381, CAC0100, CAC0097, CAC1382, CAC2916, CAC2915, CAC1605, CAC1471, CAC2937, CAC1738, CAC2914, CAC1720, CAC1622, CAC0591, CAC0593, CAC1806, CAC0590, CAC1539, CAC0990, CAC2080, CAC0489, CAC0642, CAC2274, CAC3340, CAP0030, CAC3465, CAC0096, CAC2077, CAP0106, CAC1795, CAC2902, CAC3184, CAC0434, CAC0095, CAC3200, CAC2398, CAC1025, CAC2075, CAC0592, CAC0407, CAC0035